One subsystem of SRR9275018.asm1 (Gibbons-Lab/2021_microbiome_course_data), a genome-scale metabolic model of an organism or community that the file does not name: 5 reactions and 3 genes.
The model file names no subsystems; reactions are grouped by the subsystem or pathway that their identifiers have in BiGG, VMH, KEGG or MetaCyc, so a group may be only a fragment of its pathway.

1. Dihydrofolate:NAD+ oxidoreductase, EC 1.5.1.3
   Folate + H+ + Nicotinamide adenine dinucleotide - reduced → 7,8-Dihydrofolate + Nicotinamide adenine dinucleotide  (cytosol)
   Genes: k141_51_17
   KEGG R02235; MetaNetX MNXR97399

2. Dihydroneopterin aldolase
   Dihydroneopterin → 2 Amino 4 hydroxy 6 hydroxymethyl 7 8 dihydropteridine + Glycolaldehyde  (cytosol)
   Genes: k141_51_38
   MetaNetX MNXR138235

3. Dihydropteroate synthase
   2 Amino 4 hydroxy 6 hydroxymethyl 7 8 dihydropteridine + 4-Aminobenzoate → Dihydropteroate + H2O  (cytosol)
   Genes: k141_51_37
   MetaNetX MNXR142732

4. 5,6,7,8-Tetrahydrofolate:NAD+ oxidoreductase, EC 1.5.1.3
   Folate + 2 H+ + 2 Nicotinamide adenine dinucleotide - reduced → 2 Nicotinamide adenine dinucleotide + 5,6,7,8-Tetrahydrofolate  (cytosol)
   Genes: k141_51_17
   KEGG R00937; MetaNetX MNXR104809

5. 5,6,7,8-Tetrahydrofolate:NADP+ oxidoreductase, EC 1.5.1.3
   Folate + 2 H+ + 2 Nicotinamide adenine dinucleotide phosphate - reduced → 2 Nicotinamide adenine dinucleotide phosphate + 5,6,7,8-Tetrahydrofolate  (cytosol)
   Genes: k141_51_17
   KEGG R00940; MetaNetX MNXR104810

Subsystem: Folate biosynthesis